AGORA2 Enterococcus faecalis B4638: Purine catabolism
Organism: Enterococcus faecalis B4638
12 reactions and 12 genes.

- 5-amino-1-(5-phospho-D-ribosyl)imidazole-4-carboxylate + H+ -> 5-amino-1-(5-phospho-D-ribosyl)imidazole + CO2 in the cytosol. 5aizc decarboxylase (EC 4.1.1.21), encoded by (SQM_RS13515 and (SQM_RS13510 or SQM_RS16015)) or (SQM_RS16015 or SQM_RS13510) or SQM_RS13515. MetaNetX MNXR81638.
- Adenosine + H2O + H+ -> Inosine + Ammonium in the cytosol. Adenosine Deaminase (EC 3.5.4.4), encoded by SQM_RS04855. Rhea 24411; KEGG R01560; MetaNetX MNXR95432.
- Inosine + phosphate <-> Hypoxanthine + alpha-D-Ribose 1-phosphate in the cytosol. Purine-Nucleoside Phosphorylase (Inosine) (EC 2.4.2.1, 2.4.2.15), encoded by SQM_RS04915 or SQM_RS04920. Rhea 27649; KEGG R01863; MetaNetX MNXR103347.
- Deoxyinosine + phosphate <-> 2-Deoxy-D-ribose 1-phosphate + Hypoxanthine in the cytosol. Purine-Nucleoside Phosphorylase (Deoxyinosine) (EC 2.4.2.1, 2.4.2.4), encoded by SQM_RS04920 or SQM_RS04915. Rhea 27753; KEGG R02748; MetaNetX MNXR103348.
- 2-deoxyadenosine + phosphate <-> 2-Deoxy-D-ribose 1-phosphate + Adenine in the cytosol. Purine-Nucleoside Phosphorylase (Deoxyadenosine) (EC 2.4.2.1), encoded by SQM_RS04920 or SQM_RS04915. Rhea 27745; KEGG R02557; MetaNetX MNXR103344.
- Deoxyguanosine + phosphate <-> 2-Deoxy-D-ribose 1-phosphate + Guanine in the cytosol. Purine-Nucleoside Phosphorylase (Deoxyguanosine) (EC 2.4.2.1, 2.4.2.4), encoded by SQM_RS04920 or SQM_RS04915. Rhea 27741; KEGG R01969; MetaNetX MNXR103346.
- Guanosine + phosphate <-> Guanine + alpha-D-Ribose 1-phosphate in the cytosol. Purine-Nucleoside Phosphorylase (Guanosine) (EC 2.4.2.1, 2.4.2.15), encoded by SQM_RS04920 or SQM_RS04915. Rhea 13236; KEGG R02147; MetaNetX MNXR103345.
- Adenosine + H2O -> Adenine + D-ribose in the cytosol. adenosine hydrolase (EC 3.2.2.8), encoded by SQM_RS14135. MetaNetX MNXR68287.
- Allantoin + H2O -> allantoate + H+ in the cytosol. allantoinase (EC 3.5.2.5), encoded by SQM_RS19365. MetaNetX MNXR81659.
- H2O + IMP -> Inosine + phosphate in the cytosol. 5-Nucleotidase (IMP) (EC 3.1.3.5, 3.1.3.99), encoded by SQM_RS04535. Rhea 27721; KEGG R01126; MetaNetX MNXR102030.
- 5-Phospho-alpha-D-ribose 1-diphosphate + Xanthine -> Diphosphate + Xanthosine 5-phosphate in the cytosol. xanthine phosphoribosyltransferase (EC 2.4.2.22, 2.4.2.8), encoded by SQM_RS05275 or SQM_RS16030. KEGG R02142; MetaNetX MNXR105243.
- H2O + NAD+ + Xanthine -> H+ + NADH + Urate in the cytosol. Xanthine:NAD+ Oxidoreductase (EC 1.17.1.4), encoded by SQM_RS16830 and unknown gene and SQM_RS16830. MetaNetX MNXR5348.